SRR9220556.asm1 (Gibbons-Lab/2021_microbiome_course_data): Oxidative Phosphorylation
Organism: an organism or community that the file does not name
60 reactions and 119 genes.
The model file names no subsystems; reactions are grouped by the subsystem or pathway that their identifiers have in BiGG, VMH, KEGG or MetaCyc, so a group may be only a fragment of its pathway.

reaction | equation | compartment | EC | gene rule | PMID
ATP synthase (four protons for one ATP) (periplasm) | ADP [cytosol] + 4 H+ [periplasm] + Phosphate [cytosol] <-> ATP [cytosol] + H2O [cytosol] + 3 H+ [cytosol] | several | 3.6.3.14 | (k141_85_70 and k141_85_71 and k141_85_72 and k141_85_73 and k141_85_74 and k141_85_75 and k141_85_76 and k141_85_77) or (k141_85_70 and k141_85_71 and k141_85_72 and k141_85_73 and k141_85_74 and k141_85_75 and k141_85_76 and k141_85_77 and k141_85_78) | -
Calcium transport via ABC system | ATP [cytosol] + Calcium [extracellular space] + H2O [cytosol] -> ADP [cytosol] + Calcium [cytosol] + H+ [cytosol] + Phosphate [cytosol] | several | 3.6.3.8 | k141_81_106 | -
CYO1b | 2 Ferrocytochrome c C42H53FeN8O6S2 + 0.5 O2 -> 2 Ferricytochrome c C42H52FeN8O6S2 + H2O | cytosol | - | k141_146_68 and k141_146_69 | -
Cytochrome oxidase bd (ubiquinol-8: 2 protons) | 2 H+ [cytosol] + 0.5 O2 [cytosol] + Ubiquinol-8 [cytosol] -> H2O [cytosol] + 2 H+ [extracellular space] + Ubiquinone-8 [cytosol] | several | - | k141_42_39 or (k141_33_49 and k141_42_39) or (k141_146_67 and k141_146_68 and k141_146_69 and k141_146_70 and k141_146_71 and k141_18_58 and k141_42_39) or (k141_146_67 and k141_146_68 and k141_146_69 and k141_146_70 and k141_146_71 and k141_42_38 and k141_42_39) | -
Cytochrome oxidase bd (ubiquinol-8: 2 protons) (periplasm) | 2 H+ [cytosol] + 0.5 O2 [cytosol] + Ubiquinol-8 [cytosol] -> H2O [cytosol] + 2 H+ [periplasm] + Ubiquinone-8 [cytosol] | several | - | (k141_18_57 and k141_18_58) or (k141_42_38 and k141_42_39) or (k141_42_38 and k141_42_39 and k141_42_40) | -
Cytochrome oxidase bo3 (ubiquinol-8: 4 protons) (periplasm) | 4 H+ [cytosol] + 0.5 O2 [cytosol] + Ubiquinol-8 [cytosol] -> H2O [cytosol] + 4 H+ [periplasm] + Ubiquinone-8 [cytosol] | several | - | k141_146_67 and k141_146_68 and k141_146_69 and k141_146_70 | -
Cytochrome c oxidase aa3  2 protons1 electron    periplasm | 2 Ferrocytochrome c C42H53FeN8O6S2 [cytosol] + 2 H+ [cytosol] + 0.5 O2 [cytosol] -> 2 Ferricytochrome c C42H52FeN8O6S2 [cytosol] + H2O [cytosol] + 2 H+ [periplasm] | several | - | k141_146_68 and k141_146_69 | -
Formate dehydrogenase (quinone-8) (periplasm) | Formate [periplasm] + 2 H+ [cytosol] + Ubiquinone-8 [cytosol] -> CO2 [periplasm] + H+ [periplasm] + Ubiquinol-8 [cytosol] | several | - | (k141_110_46 and k141_110_47) or (k141_10_20 and k141_10_21 and k141_10_22) or (k141_10_20 and k141_110_46 and k141_110_47) or (k141_110_46 and k141_110_47 and k141_110_48) | -
Formate dehydrogenase (quinone-8) (periplasm) | Formate [periplasm] + 2 H+ [cytosol] + Ubiquinone-8 [cytosol] -> CO2 [cytosol] + H+ [periplasm] + Ubiquinol-8 [cytosol] | several | 1.2.2.1 | (k141_10_20 and k141_10_21 and k141_10_22) or (k141_110_46 and k141_110_47 and k141_110_48) | -
Glycerol-3-phosphate dehydrogenase (ubiquinone-8) | Glycerol 3-phosphate + Ubiquinone-8 -> Dihydroxyacetone phosphate + Ubiquinol-8 | cytosol | - | k141_49_83 or (k141_13_10 and k141_13_9) or (k141_13_10 and k141_13_11 and k141_13_9) | -
Glucose dehydrogenase (ubiquinone-8 as acceptor) (periplasm) | D-Glucose [periplasm] + H2O [periplasm] + Ubiquinone-8 [cytosol] -> D-Gluconate [periplasm] + H+ [periplasm] + Ubiquinol-8 [cytosol] | several | - | k141_34_17 or k141_91_43 | -
Hydrogenase (ubiquinone-8: 2 protons) (periplasm) | Hydrogen [cytosol] + 2 H+ [cytosol] + Ubiquinone-8 [cytosol] -> 2 H+ [periplasm] + Ubiquinol-8 [cytosol] | several | - | (k141_106_29 and k141_106_32) or (k141_18_63 and k141_18_64) or (k141_18_62 and k141_18_63 and k141_18_64) or (k141_106_29 and k141_106_30 and k141_106_31 and k141_106_32) or (k141_68_62 and k141_68_63 and k141_68_64 and k141_68_65 and k141_68_66 and k141_68_67) or (k141_68_62 and k141_68_63 and k141_68_65 and k141_68_66 and k141_68_67 and k141_86_206) | -
D-lactate dehydrogenase | D-Lactate + Ubiquinone-8 -> Pyruvate + Ubiquinol-8 | cytosol | - | k141_139_79 or (k141_106_5 and k141_106_6 and k141_106_7) | -
Pyruvate oxidase | H2O + Pyruvate + Ubiquinone-8 -> Acetate + CO2 + Ubiquinol-8 | cytosol | - | k141_33_34 | -
L-Lactate dehydrogenase (ubiquinone) | L-Lactate + Ubiquinone-8 -> Pyruvate + Ubiquinol-8 | cytosol | 1.1.2.3 | k141_141_66 or (k141_5_62 and k141_5_63 and k141_5_64) | -
NADH dehydrogenase (ubiquinone-8 & 3 protons) (periplasm) | 4 H+ [cytosol] + Nicotinamide adenine dinucleotide - reduced [cytosol] + Ubiquinone-8 [cytosol] -> 3 H+ [periplasm] + Nicotinamide adenine dinucleotide [cytosol] + Ubiquinol-8 [cytosol] | several | 1.6.5.3 | (k141_86_24 and k141_86_25 and k141_86_26 and k141_86_27 and k141_86_28 and k141_86_29 and k141_86_31 and k141_86_32 and k141_86_33 and k141_86_34 and k141_86_35) or (k141_86_23 and k141_86_24 and k141_86_25 and k141_86_26 and k141_86_27 and k141_86_28 and k141_86_29 and k141_86_30 and k141_86_31 and k141_86_32 and k141_86_33 and k141_86_34 and k141_86_35) | -
NADH dehydrogenase (ubiquinone-8 ) | H+ + Nicotinamide adenine dinucleotide - reduced + Ubiquinone-8 -> Nicotinamide adenine dinucleotide + Ubiquinol-8 | cytosol | - | k141_186_59 or k141_18_41 or k141_34_90 or k141_85_56 or k141_86_23 or (k141_186_59 and k141_86_23 and k141_86_24 and k141_86_25 and k141_86_26 and k141_86_27 and k141_86_28 and k141_86_29 and k141_86_30 and k141_86_31 and k141_86_32 and k141_86_33 and k141_86_34 and k141_86_35) or (k141_68_52 and k141_86_23 and k141_86_24 and k141_86_25 and k141_86_26 and k141_86_27 and k141_86_28 and k141_86_29 and k141_86_30 and k141_86_31 and k141_86_32 and k141_86_33 and k141_86_34 and k141_86_35) | -
NADPH Quinone Reductase (Ubiquinone-8) | H+ + Nicotinamide adenine dinucleotide phosphate - reduced + Ubiquinone-8 -> Nicotinamide adenine dinucleotide phosphate + Ubiquinol-8 | cytosol | - | k141_106_57 or k141_135_88 | -
NAD transhydrogenase | Nicotinamide adenine dinucleotide + Nicotinamide adenine dinucleotide phosphate - reduced -> Nicotinamide adenine dinucleotide - reduced + Nicotinamide adenine dinucleotide phosphate | cytosol | 1.6.1.1, 1.6.1.2, 1.6.1.3 | k141_129_90 or k141_12_31 or (k141_129_89 and k141_129_90) | -
Nitrate reductase (Ubiquinol-8) | 2 H+ [cytosol] + Nitrate [cytosol] + Ubiquinol-8 [cytosol] -> H2O [cytosol] + 2 H+ [extracellular space] + Nitrite [cytosol] + Ubiquinone-8 [cytosol] | several | - | k141_159_47 or (k141_10_10 and k141_10_12 and k141_10_13) | -
Nitrite Reductase (NADH) | 5 H+ + 3 Nicotinamide adenine dinucleotide - reduced + Nitrite -> 2 H2O + 3 Nicotinamide adenine dinucleotide + Ammonium | cytosol | 1.7.1.15, 1.7.1.4 | k141_49_28 or (k141_49_28 and k141_49_29) | -
Nitrate reductase (Ubiquinol-8) (periplasm) | 2 H+ [cytosol] + Nitrate [cytosol] + Ubiquinol-8 [cytosol] -> H2O [cytosol] + 2 H+ [periplasm] + Nitrite [cytosol] + Ubiquinone-8 [cytosol] | several | - | (k141_10_10 and k141_10_11 and k141_10_12 and k141_10_13) or (k141_159_44 and k141_159_45 and k141_159_46 and k141_159_47) | -
Polyphosphate kinase | ATP + Phosphate -> ADP + Diphosphate | cytosol | - | k141_86_220 | -
Polyphosphate kinase | ATP + Diphosphate -> ADP + Inorganic triphosphate | cytosol | - | k141_86_220 | -
Quinol monooxygenase (Ubiquinol-8) | 2 O2 + Ubiquinol-8 -> 2 H+ + 2 Superoxide anion + Ubiquinone-8 | cytosol | - | k141_106_58 | -
Succinate dehyrdogenase | Flavin adenine dinucleotide reduced + Ubiquinone-8 -> Flavin adenine dinucleotide oxidized + Ubiquinol-8 | cytosol | - | k141_34_94 or (k141_42_17 and k141_42_18 and k141_42_19 and k141_42_20) | -
Succinate dehydrogenase (irreversible) | Ubiquinone-8 + Succinate -> Fumarate + Ubiquinol-8 | cytosol | - | (k141_42_19 and k141_42_20) or (k141_42_17 and k141_42_19 and k141_42_20) or (k141_42_17 and k141_42_18 and k141_42_19 and k141_42_20) | -
Tetrathionate Dehydrogenase ubiquinone 8  periplasm | Ubiquinol-8 [cytosol] + Tetrathionate [periplasm] -> 2 H+ [periplasm] + Ubiquinone-8 [cytosol] + 2 Thiosulfate [periplasm] | several | - | k141_135_66 | -
Thiosulfate Dehydrogenase menaquinone 8  periplasm | 2 H+ [periplasm] + Menaquinol 8 [cytosol] + Thiosulfate [periplasm] -> Hydrogen sulfide [periplasm] + 2 H+ [cytosol] + Menaquinone 8 [cytosol] + Sulfite [periplasm] | several | - | k141_129_157 and k141_129_158 and k141_33_56 | -
Formate Dehydrogenase (menaquinone-8) (periplasm) | Formate [periplasm] + 2 H+ [cytosol] + Menaquinone 8 [cytosol] -> CO2 [periplasm] + H+ [periplasm] + Menaquinol 8 [cytosol] | several | - | (k141_110_46 and k141_110_47) or (k141_10_20 and k141_10_21 and k141_10_22) or (k141_10_20 and k141_110_46 and k141_110_47) or (k141_110_46 and k141_110_47 and k141_110_48) | -
Cytochrome oxidase bd (menaquinol-8: 2 protons) (periplasm) | 2 H+ [cytosol] + Menaquinol 8 [cytosol] + 0.5 O2 [cytosol] -> H2O [cytosol] + 2 H+ [periplasm] + Menaquinone 8 [cytosol] | several | - | (k141_18_57 and k141_18_58) or (k141_42_38 and k141_42_39) or (k141_33_48 and k141_33_49 and k141_42_38 and k141_42_39) | -
Formate Dehydrogenase (menaquinone-8) (periplasm) | Formate [periplasm] + 2 H+ [cytosol] + Menaquinone 8 [cytosol] -> CO2 [cytosol] + H+ [periplasm] + Menaquinol 8 [cytosol] | several | 1.2.2.1 | (k141_10_20 and k141_10_21 and k141_10_22) or (k141_110_46 and k141_110_47 and k141_110_48) | -
Dimethyl sulfoxide reductase (Menaquinol 8) (periplasm) | Dimethyl sulfoxide [periplasm] + Menaquinol 8 [cytosol] -> Dimethyl sulfide [periplasm] + H2O [periplasm] + Menaquinone 8 [cytosol] | several | - | k141_178_25 or k141_33_57 or (k141_178_24 and k141_178_25) or (k141_33_56 and k141_33_57) or (k141_33_56 and k141_33_57 and k141_33_58) or (k141_129_74 and k141_129_75 and k141_129_77 and k141_33_57) | -
Glycerol-3-phosphate dehydrogenase (menaquinone-8) | Glycerol 3-phosphate + Menaquinone 8 -> Dihydroxyacetone phosphate + Menaquinol 8 | cytosol | - | k141_49_83 or (k141_13_10 and k141_13_9) or (k141_13_10 and k141_13_11 and k141_13_9) | -
Nitrate reductase (Menaquinol-8) | 2 H+ [cytosol] + Menaquinol 8 [cytosol] + Nitrate [cytosol] -> H2O [cytosol] + 2 H+ [extracellular space] + Menaquinone 8 [cytosol] + Nitrite [cytosol] | several | - | k141_10_10 and k141_10_12 and k141_10_13 and k141_159_47 | -
Hydrogenase (menaquinone8: 2 protons) (periplasm) | Hydrogen [cytosol] + 2 H+ [cytosol] + Menaquinone 8 [cytosol] -> 2 H+ [periplasm] + Menaquinol 8 [cytosol] | several | - | (k141_106_29 and k141_106_32) or (k141_18_63 and k141_18_64) or (k141_18_62 and k141_18_63 and k141_18_64) or (k141_106_29 and k141_106_30 and k141_106_31 and k141_106_32) | -
Nitrate reductase (Menaquinol-8) (periplasm) | 2 H+ [cytosol] + Menaquinol 8 [cytosol] + Nitrate [cytosol] -> H2O [cytosol] + 2 H+ [periplasm] + Menaquinone 8 [cytosol] + Nitrite [cytosol] | several | - | (k141_159_46 and k141_159_47) or (k141_159_44 and k141_159_46 and k141_159_47) or (k141_10_10 and k141_10_11 and k141_10_12 and k141_10_13) or (k141_159_44 and k141_159_45 and k141_159_46 and k141_159_47) | -
L-Lactate dehydrogenase (menaquinone) | L-Lactate + Menaquinone 8 -> Menaquinol 8 + Pyruvate | cytosol | 1.1.2.3 | k141_141_66 or (k141_5_62 and k141_5_63 and k141_5_64) | -
Quinol monooxygenase (menaquinol 8) | Menaquinol 8 + 2 O2 -> 2 H+ + Menaquinone 8 + 2 Superoxide anion | cytosol | - | k141_106_58 | -
NADH dehydrogenase (menaquinone-8 & 0 protons) | H+ + Menaquinone 8 + Nicotinamide adenine dinucleotide - reduced -> Menaquinol 8 + Nicotinamide adenine dinucleotide | cytosol | - | k141_186_59 or k141_18_41 or k141_34_90 or k141_85_56 or (k141_68_62 and k141_86_23 and k141_86_24 and k141_86_25 and k141_86_26 and k141_86_27 and k141_86_30 and k141_86_31 and k141_86_33 and k141_86_34) or (k141_186_59 and k141_86_23 and k141_86_24 and k141_86_25 and k141_86_26 and k141_86_27 and k141_86_28 and k141_86_29 and k141_86_30 and k141_86_31 and k141_86_32 and k141_86_33 and k141_86_34 and k141_86_35) or (k141_68_52 and k141_86_23 and k141_86_24 and k141_86_25 and k141_86_26 and k141_86_27 and k141_86_28 and k141_86_29 and k141_86_30 and k141_86_31 and k141_86_32 and k141_86_33 and k141_86_34 and k141_86_35) | -
Tetrathionate Dehydrogenase menaquinone 8  periplasm | Menaquinol 8 [cytosol] + Tetrathionate [periplasm] -> 2 H+ [periplasm] + Menaquinone 8 [cytosol] + 2 Thiosulfate [periplasm] | several | - | k141_135_66 | -
NADH dehydrogenase (menaquinone-8 & 3 protons) (periplasm) | 4 H+ [cytosol] + Menaquinone 8 [cytosol] + Nicotinamide adenine dinucleotide - reduced [cytosol] -> 3 H+ [periplasm] + Menaquinol 8 [cytosol] + Nicotinamide adenine dinucleotide [cytosol] | several | 1.6.5.3 | (k141_86_24 and k141_86_25 and k141_86_26 and k141_86_27 and k141_86_28 and k141_86_29 and k141_86_31 and k141_86_32 and k141_86_33 and k141_86_34 and k141_86_35) or (k141_86_23 and k141_86_24 and k141_86_25 and k141_86_26 and k141_86_27 and k141_86_28 and k141_86_29 and k141_86_30 and k141_86_31 and k141_86_32 and k141_86_33 and k141_86_34 and k141_86_35) | -
Trimethylamine N-oxide reductase (menaquinol 8) (periplasm) | H+ [periplasm] + Menaquinol 8 [cytosol] + Trimethylamine N-oxide [periplasm] -> H2O [periplasm] + Menaquinone 8 [cytosol] + Trimethylamine [periplasm] | several | - | k141_178_25 or (k141_178_24 and k141_178_25) or (k141_18_48 and k141_18_49) | -
NADPH Quinone Reductase (Menaquinone-8) | H+ + Menaquinone 8 + Nicotinamide adenine dinucleotide phosphate - reduced -> Menaquinol 8 + Nicotinamide adenine dinucleotide phosphate | cytosol | - | k141_106_57 or k141_18_41 or (k141_86_185 and k141_86_30) | -
Thiosulfate Dehydrogenase Demethylmenaquinol 8  periplasm | 2-Demethylmenaquinol 8 [cytosol] + 2 H+ [periplasm] + Thiosulfate [periplasm] -> 2-Demethylmenaquinone 8 [cytosol] + Hydrogen sulfide [periplasm] + 2 H+ [cytosol] + Sulfite [periplasm] | several | - | k141_129_157 and k141_129_158 and k141_33_56 | -
Glycerol-3-phosphate dehydrogenase (demethylmenaquinone-8) | 2-Demethylmenaquinone 8 + Glycerol 3-phosphate -> 2-Demethylmenaquinol 8 + Dihydroxyacetone phosphate | cytosol | 1.1.99.5 | (k141_13_10 and k141_13_9) or (k141_13_10 and k141_13_11 and k141_13_9) | -
Dimethyl sulfoxide reductase (Demethylmenaquinol 8) (periplasm) | 2-Demethylmenaquinol 8 [cytosol] + Dimethyl sulfoxide [periplasm] -> 2-Demethylmenaquinone 8 [cytosol] + Dimethyl sulfide [periplasm] + H2O [periplasm] | several | - | k141_178_25 or k141_33_57 or (k141_178_24 and k141_178_25) or (k141_33_56 and k141_33_57) or (k141_33_56 and k141_33_57 and k141_33_58) | -
Hydrogenase (Demethylmenaquinone-8: 2 protons) (periplasm) | 2-Demethylmenaquinone 8 [cytosol] + Hydrogen [cytosol] + 2 H+ [cytosol] -> 2-Demethylmenaquinol 8 [cytosol] + 2 H+ [periplasm] | several | 1.18.99.1 | (k141_106_29 and k141_106_32) or (k141_18_63 and k141_18_64) or (k141_18_62 and k141_18_63 and k141_18_64) or (k141_106_29 and k141_106_30 and k141_106_31 and k141_106_32) | -
Tetrathionate Dehydrogenase Demethylmenaquinol 8 periplasm | 2-Demethylmenaquinol 8 [cytosol] + Tetrathionate [periplasm] -> 2-Demethylmenaquinone 8 [cytosol] + 2 H+ [periplasm] + 2 Thiosulfate [periplasm] | several | - | k141_135_66 | -
NADH dehydrogenase (demethylmenaquinone-8 & 3 protons) (periplasm) | 2-Demethylmenaquinone 8 [cytosol] + 4 H+ [cytosol] + Nicotinamide adenine dinucleotide - reduced [cytosol] -> 2-Demethylmenaquinol 8 [cytosol] + 3 H+ [periplasm] + Nicotinamide adenine dinucleotide [cytosol] | several | 1.6.5.3 | (k141_86_24 and k141_86_25 and k141_86_26 and k141_86_27 and k141_86_28 and k141_86_29 and k141_86_31 and k141_86_32 and k141_86_33 and k141_86_34 and k141_86_35) or (k141_86_23 and k141_86_24 and k141_86_25 and k141_86_26 and k141_86_27 and k141_86_28 and k141_86_29 and k141_86_30 and k141_86_31 and k141_86_32 and k141_86_33 and k141_86_34 and k141_86_35) | -
Trimethylamine N-oxide reductase (demethylmenaquinol 8) (periplasm) | 2-Demethylmenaquinol 8 [cytosol] + H+ [periplasm] + Trimethylamine N-oxide [periplasm] -> 2-Demethylmenaquinone 8 [cytosol] + H2O [periplasm] + Trimethylamine [periplasm] | several | - | k141_178_25 or (k141_178_24 and k141_178_25) or (k141_18_48 and k141_18_49) | -
NADH dehydrogenase (demethylmenaquinone-8 & 0 protons) | 2-Demethylmenaquinone 8 + H+ + Nicotinamide adenine dinucleotide - reduced -> 2-Demethylmenaquinol 8 + Nicotinamide adenine dinucleotide | cytosol | - | k141_186_59 or k141_18_41 or k141_34_90 or k141_85_56 or (k141_68_62 and k141_86_23 and k141_86_24 and k141_86_25 and k141_86_26 and k141_86_27 and k141_86_30 and k141_86_31 and k141_86_33 and k141_86_34) or (k141_186_59 and k141_86_23 and k141_86_24 and k141_86_25 and k141_86_26 and k141_86_27 and k141_86_28 and k141_86_29 and k141_86_30 and k141_86_31 and k141_86_32 and k141_86_33 and k141_86_34 and k141_86_35) or (k141_68_52 and k141_86_23 and k141_86_24 and k141_86_25 and k141_86_26 and k141_86_27 and k141_86_28 and k141_86_29 and k141_86_30 and k141_86_31 and k141_86_32 and k141_86_33 and k141_86_34 and k141_86_35) | -
NADPH Quinone Reductase (2-Demethylmenaquinone-8) | 2-Demethylmenaquinone 8 + H+ + Nicotinamide adenine dinucleotide phosphate - reduced -> 2-Demethylmenaquinol 8 + Nicotinamide adenine dinucleotide phosphate | cytosol | - | k141_106_57 | -
Thiosulfate Dehydrogenase ubiquinone 8  periplasm | 2 H+ [periplasm] + Ubiquinol-8 [cytosol] + Thiosulfate [periplasm] -> Hydrogen sulfide [periplasm] + 2 H+ [cytosol] + Ubiquinone-8 [cytosol] + Sulfite [periplasm] | several | - | k141_129_157 and k141_129_158 and k141_33_56 | -
NAD(P) transhydrogenase | 2 H+ [extracellular space] + Nicotinamide adenine dinucleotide - reduced [cytosol] + Nicotinamide adenine dinucleotide phosphate [cytosol] -> 2 H+ [cytosol] + Nicotinamide adenine dinucleotide [cytosol] + Nicotinamide adenine dinucleotide phosphate - reduced [cytosol] | several | 1.6.1.1 | k141_12_31 | -
NAD(P) transhydrogenase (periplasm) | 2 H+ [periplasm] + Nicotinamide adenine dinucleotide - reduced [cytosol] + Nicotinamide adenine dinucleotide phosphate [cytosol] -> 2 H+ [cytosol] + Nicotinamide adenine dinucleotide [cytosol] + Nicotinamide adenine dinucleotide phosphate - reduced [cytosol] | several | 1.6.1.1 | k141_12_31 or (k141_129_89 and k141_129_90) | -
Thioredoxin reductase (NADPH) | H+ + Nicotinamide adenine dinucleotide phosphate - reduced + Oxidized thioredoxin -> Nicotinamide adenine dinucleotide phosphate + Reduced thioredoxin | cytosol | 1.6.4.5, 1.8.1.9 | k141_121_24 or k141_153_41 or k141_155_50 or k141_27_30 or k141_33_50 or k141_97_16 or (k141_153_41 and k141_33_50) or (k141_27_30 and k141_97_16) or (k141_33_50 and k141_97_16) | -
Trithionate Reductase | Ubiquinol-8 [cytosol] + Trithionate [extracellular space] -> 4 H+ [cytosol] + Ubiquinone-8 [cytosol] + Sulfite [extracellular space] + Thiosulfate [extracellular space] | several | - | k141_135_66 | -
Crotonobetainyl-CoA: carnitine CoA transferase | L-Carnitine + Crotonobetainyl-CoA <-> L-Carnitinyl-CoA + Crotonobetaine | cytosol | 2.8.3.21 | k141_34_98 | -
Carnityl-CoA dehydratse | L-Carnitinyl-CoA <-> Crotonobetainyl-CoA + H2O | cytosol | 4.2.1.149 | k141_34_100 | -